H_volcanii_curated (amyschmid/Haloferax-volcanii-model): Geraniol degradation
Organism: an organism or community that the file does not name
4 reactions and 5 genes.
The model file names no subsystems; reactions are grouped by the subsystem or pathway that their identifiers have in BiGG, VMH, KEGG or MetaCyc, so a group may be only a fragment of its pathway.

1. rxn07875 (rxn07875_c0), EC 1.2.1.-, 1.2.1.86
   H2O + NAD + Geranial ⇌ NADH + 2 H+ + Geranic acid  (cytosol_0)
   Genes: fig|309800__SBML_DOT6SBML_DOT__peg.3431

2. rxn07876 (rxn07876_c0), EC 1.2.1.-
   H2O + NAD + (R)-(+)-Citronellal ⇌ NADH + 2 H+ + Citronellate  (cytosol_0)
   Genes: fig|309800__SBML_DOT6SBML_DOT__peg.3431

3. rxn07885 (rxn07885_c0), EC 1.2.1.-
   H2O + NAD + (S)-(-)-Citronellal ⇌ NADH + 2 H+ + Citronellate  (cytosol_0)
   Genes: fig|309800__SBML_DOT6SBML_DOT__peg.3431

4. 3-hydroxy-5-methylhex-4-enoyl-CoA:NAD+ oxidoreductase (rxn07883_c0), EC 1.1.1.35
   NAD + 3-Hydroxy-5-methylhex-4-enoyl-CoA ⇌ NADH + H+ + 5-Methyl-3-oxo-4-hexenoyl-CoA  (cytosol_0)
   Genes: (fig|309800__SBML_DOT6SBML_DOT__peg.874) or (fig|309800__SBML_DOT6SBML_DOT__peg.3755) or (fig|309800__SBML_DOT6SBML_DOT__peg.2409) or (fig|309800__SBML_DOT6SBML_DOT__peg.476)

Genes: fig|309800__SBML_DOT6SBML_DOT__peg.3431, fig|309800__SBML_DOT6SBML_DOT__peg.874, fig|309800__SBML_DOT6SBML_DOT__peg.3755, fig|309800__SBML_DOT6SBML_DOT__peg.2409, fig|309800__SBML_DOT6SBML_DOT__peg.476